Phenylalanine metabolism in Streptococcus gallolyticus subsp. gallolyticus ATCC 43143
Subsystem of AGORA 1.03 Streptococcus gallolyticus subsp. gallolyticus ATCC 43143, a genome-scale metabolic model of Streptococcus gallolyticus subsp. gallolyticus ATCC 43143. It holds 12 reactions and 18 genes.

1. 3-deoxy-D-arabino-heptulosonate 7-phosphate synthetase (DDPA), EC 2.5.1.54
   D-Erythrose 4-phosphate + Water + Phosphoenolpyruvate => 2-Dehydro-3-deoxy-D-arabino-heptonate 7-phosphate + hydrogenphosphate  (cytosol)
   Genes: unknown genes and (g.3836.peg.471 or g.3836.peg.96)

2. 3-dehydroquinate synthase (DHQS), EC 4.2.3.4
   2-Dehydro-3-deoxy-D-arabino-heptonate 7-phosphate => 3-Dehydroquinate + hydrogenphosphate  (cytosol)
   Genes: g.3836.peg.112

3. 3-dehydroquinate dehydratase, irreversible (DHQTi), EC 4.2.1.10
   3-Dehydroquinate => 3-Dehydroshikimate + Water  (cytosol)
   Genes: g.3836.peg.841

4. shikimate dehydrogenase (SHK3Dr), EC 1.1.1.25, 1.1.1.282
   3-Dehydroshikimate + proton + Nicotinamide adenine dinucleotide phosphate - reduced <=> Nicotinamide adenine dinucleotide phosphate + Shikimate  (cytosol)
   Genes: g.3836.peg.255

5. shikimate kinase (SHKK), EC 2.7.1.71
   ATP + Shikimate => ADP + proton + Shikimate 5-phosphate  (cytosol)
   Genes: 981539.3.peg.1427

6. 3-phosphoshikimate 1-carboxyvinyltransferase (PSCVT), EC 2.5.1.19
   Phosphoenolpyruvate + Shikimate 5-phosphate <=> 5-O-(1-Carboxyvinyl)-3-phosphoshikimate + hydrogenphosphate  (cytosol)
   Genes: 981539.3.peg.1428

7. chorismate synthase (CHORS), EC 4.2.3.5
   5-O-(1-Carboxyvinyl)-3-phosphoshikimate => chorismate + hydrogenphosphate  (cytosol)
   Genes: 981539.3.peg.1349

8. chorismate mutase (CHORM), EC 5.4.99.5
   chorismate => Prephenate  (cytosol)
   Genes: 981539.3.peg.1480 or 981539.3.peg.547

9. L-arogenate:2-oxoglutarate aminotransferase (LARGNAT)
   L-Arogenate + Oxaloacetate <=> L-aspartate(1-) + Prephenate  (cytosol)
   Genes: 981539.3.peg.1389 or 981539.3.peg.1472 or 981539.3.peg.1488 or 981539.3.peg.20 or 981539.3.peg.831 or 981539.3.peg.866

10. prephenate dehydratase (PPNDH), EC 4.2.1.51, 4.2.1.91
   proton + Prephenate => carbon dioxide + Water + keto-phenylpyruvate  (cytosol)
   Genes: 981539.3.peg.1426

11. Phenylalanine Transaminase (PHETA1), EC 2.6.1.1, 2.6.1.5, 2.6.1.57
   2-Oxoglutarate + L-phenylalanine <=> L-glutamate(1-) + keto-phenylpyruvate  (cytosol)
   Genes: 981539.3.peg.831 or 981539.3.peg.1472

12. L-Phenylalanine Carboxy-Lyase (PHYCBOXL), EC 4.1.1.28, 4.1.1.53
   proton + L-phenylalanine => carbon dioxide + 2-phenylethanaminium  (cytosol)
   Genes: g.3836.peg.496

Genes: 981539.3.peg.1480, 981539.3.peg.547, 981539.3.peg.1349, g.3836.peg.471, g.3836.peg.96, g.3836.peg.112, g.3836.peg.841, 981539.3.peg.1389, 981539.3.peg.1472, 981539.3.peg.1488, 981539.3.peg.20, 981539.3.peg.831, 981539.3.peg.866, g.3836.peg.496, 981539.3.peg.1426, 981539.3.peg.1428, g.3836.peg.255, 981539.3.peg.1427